Thiamine metabolism in Lactobacillus taiwanensis
Subsystem of Lactobacillus taiwanensis strain 601a (Tjmoutinho/Lactobacillus), a genome-scale metabolic model of Lactobacillus taiwanensis. It holds 6 reactions and 5 genes.
The model file names no subsystems; reactions are grouped by the subsystem or pathway that their identifiers have in BiGG, VMH, KEGG or MetaCyc, so a group may be only a fragment of its pathway.

1. ATP:thiamine diphosphotransferase, EC 2.7.6.2
   ATP + Thiamin <=> AMP + TPP + H+  (cytosol)
   Genes: 508451_._10_._peg_._1777

2. ATP:thiamin-phosphate phosphotransferase, EC 2.7.4.16
   ATP + H+ + Thiamine phosphate <=> ADP + TPP  (cytosol)
   Genes: 508451_._10_._peg_._369

3. Thiamin hydrolase, EC 3.5.99.2
   H2O + Thiamin => H+ + Toxopyrimidine + 4-Methyl-5--2-hydroxyethyl-thiazole  (cytosol)
   Genes: 508451_._10_._peg_._1864

4. ATP:4-amino-5-hydroxymethyl-2-methylpyrimidine 5-phosphotransferase, EC 2.7.1.49
   ATP + Toxopyrimidine <=> ADP + H+ + 4-Amino-5-phosphomethyl-2-methylpyrimidine  (cytosol)
   Genes: 508451_._10_._peg_._514

5. ATP:4-amino-2-methyl-5-phosphomethylpyrimidine phosphotransferase, EC 2.7.4.7
   ATP + H+ + 4-Amino-5-phosphomethyl-2-methylpyrimidine <=> ADP + 4-Amino-2-methyl-5-diphosphomethylpyrimidine  (cytosol)
   Genes: 508451_._10_._peg_._514

6. 1-Deoxy-D-xylulose-5-phosphate pyruvate-lyase (carboxylating), EC 2.2.1.7
   Pyruvate + H+ + Glyceraldehyde3-phosphate => CO2 + 1-deoxy-D-xylulose5-phosphate  (cytosol)
   Genes: 508451_._10_._peg_._1021